Acaryochloris marina MBIC11017 (bernardnguyen/RetSynth): Anthocyanin biosynthesis
Organism: Acaryochloris marina MBIC11017
6 reactions and 1 gene.
The model file names no subsystems; reactions are grouped by the subsystem or pathway that their identifiers have in BiGG, VMH, KEGG or MetaCyc, so a group may be only a fragment of its pathway.

1. hydroxycinnamoyl-CoA:anthocyanidin 3,5-diglucoside 5-O-glucoside-6'''-O-hydroxycinnamoyltransferase (rxn07670_c), EC 2.3.1.153
   4-Coumaroyl-CoA + Pelargonin ⇌ CoA + Pelargonidin 3-O-beta-D-glucoside 5-O-(6-coumaroyl-beta-D-glucoside)  (cytosol)
   Genes: 329726_._14_._peg_._4514

2. hydroxycinnamoyl-CoA:anthocyanidin 3,5-diglucoside 5-O-glucoside-6'''-O-hydroxycinnamoyltransferase (rxn07721_c), EC 2.3.1.153
   Caffeoyl-CoA + Cyanin ⇌ CoA + Cyanidin 3-glucoside 5-caffeoylglucoside  (cytosol)
   Genes: 329726_._14_._peg_._4514

3. hydroxycinnamoyl-CoA:anthocyanidin 3,5-diglucoside 5-O-glucoside-6'''-O-hydroxycinnamoyltransferase (rxn07734_c), EC 2.3.1.153
   Caffeoyl-CoA + Delphin ⇌ CoA + Delphinidin 3-glucoside 5-caffoyl-glucoside  (cytosol)
   Genes: 329726_._14_._peg_._4514

4. hydroxycinnamoyl-CoA:anthocyanidin 3,5-diglucoside 5-O-glucoside-6'''-O-hydroxycinnamoyltransferase (rxn07673_c), EC 2.3.1.153
   4-Coumaroyl-CoA + Delphin ⇌ CoA + Delphinidin 3-O-beta-D-glucoside 5-O-(6-coumaroyl-beta-D-glucoside)  (cytosol)
   Genes: 329726_._14_._peg_._4514

5. hydroxycinnamoyl-CoA:anthocyanidin 3,5-diglucoside 5-O-glucoside-6'''-O-hydroxycinnamoyltransferase (rxn07720_c), EC 2.3.1.153
   Caffeoyl-CoA + Pelargonin ⇌ CoA + Pelargonidin 3-glucoside 5-caffeoylglucoside  (cytosol)
   Genes: 329726_._14_._peg_._4514

6. hydroxycinnamoyl-CoA:anthocyanidin 3,5-diglucoside 5-O-glucoside-6'''-O-hydroxycinnamoyltransferase (rxn07672_c), EC 2.3.1.153
   4-Coumaroyl-CoA + Cyanin ⇌ CoA + Cyanidin 3-O-beta-D-glucoside 5-O-(6-coumaroyl-beta-D-glucoside)  (cytosol)
   Genes: 329726_._14_._peg_._4514